SRR9205684.asm1 (Gibbons-Lab/2021_microbiome_course_data): Murein Recycling
Organism: an organism or community that the file does not name
31 reactions and 18 genes.
The model file names no subsystems; reactions are grouped by the subsystem or pathway that their identifiers have in BiGG, VMH, KEGG or MetaCyc, so a group may be only a fragment of its pathway.

1. D-alanine-D-alanine dipeptidase (ALAALAD), EC 3.4.13.22
   D-Alanyl-D-alanine + H2O -> 2 D-Alanine  (cytosol)
   Genes: k141_66_192

2. L-alanyl-gamma-L-glutamate peptidase (LALGP), EC 3.4.13.18
   L-alanine-L-glutamate + H2O -> L-Alanine + L-Glutamate  (cytosol)
   Genes: k141_131_93 or k141_44_43

3. Murein D,D-endopeptidase (murein3px4p) (periplasm) (MDDEP2pp)
   H2O + Two disacharide linked murein units, tripeptide crosslinked tetrapeptide (A2pm->D-ala) (middle of chain) -> Two linked disacharide tetrapeptide and tripeptide murein units (uncrosslinked, middle of chain)  (periplasm)
   Genes: k141_111_89 or k141_131_110 or k141_152_87

4. Murein lytic transglycosylase (murein4p3p) (periplasm) (MLTGY2pp)
   Two linked disacharide tetrapeptide and tripeptide murein units (uncrosslinked, middle of chain) -> N-Acetyl-D-glucosamine(anhydrous)N-Acetylmuramyl-tripeptide + N-Acetyl-D-glucosamine(anhydrous)N-Acetylmuramyl-tetrapeptide  (periplasm)
   Genes: k141_131_107 or k141_138_103 or k141_47_88

5. N-Acetyl-D-glucosamine(anhydrous)N-Acetylmuramyl-tripeptide amidase (periplasm) (AGM3PApp)
   N-Acetyl-D-glucosamine(anhydrous)N-Acetylmuramyl-tripeptide + H2O -> L-alanine-D-glutamate-meso-2,6-diaminoheptanedioate + N-Acetyl-D-glucosamine(anhydrous)N-Acetylmuramic acid  (periplasm)
   Genes: k141_46_150

6. GlcNAc-anhMurNAc transport in via proton symport (periplasm) (AGMt2pp)
   N-Acetyl-D-glucosamine(anhydrous)N-Acetylmuramic acid [periplasm] + H+ [periplasm] -> N-Acetyl-D-glucosamine(anhydrous)N-Acetylmuramic acid [cytosol] + H+ [cytosol]
   Genes: k141_66_257

7. N-Acetyl-D-glucosamine(anhydrous)N-Acetylmuramyl beta -1,4-N-acetylglucosaminidase (AGMH)
   N-Acetyl-D-glucosamine(anhydrous)N-Acetylmuramic acid + H2O -> N-Acetyl-D-glucosamine + 1,6-anhydrous-N-Acetylmuramate  (cytosol)
   Genes: k141_115_261 or k141_72_47 or k141_92_191

8. N-acetylglucosamine kinase (ACGAMK), EC 2.7.1.59
   N-Acetyl-D-glucosamine + ATP -> N-Acetyl-D-glucosamine 6-phosphate + ADP + H+  (cytosol)
   Genes: k141_96_71

9. 1,6-anhydrous-N-Acetylmuramate kinase (ANHMK)
   1,6-anhydrous-N-Acetylmuramate + ATP + H2O -> N-acetylmuramate 6-phosphate + ADP + H+  (cytosol)

10. GlcNAc-anhMurNAc tripeptide transport in via proton symport (periplasm) (AGM3Pt2pp)
   N-Acetyl-D-glucosamine(anhydrous)N-Acetylmuramyl-tripeptide [periplasm] + H+ [periplasm] -> N-Acetyl-D-glucosamine(anhydrous)N-Acetylmuramyl-tripeptide [cytosol] + H+ [cytosol]
   Genes: k141_66_257

11. N-Acetyl-D-glucosamine(anhydrous)N-Acetylmuramyl-tripeptide amidase (AGM3PA)
   N-Acetyl-D-glucosamine(anhydrous)N-Acetylmuramyl-tripeptide + H2O -> L-alanine-D-glutamate-meso-2,6-diaminoheptanedioate + N-Acetyl-D-glucosamine(anhydrous)N-Acetylmuramic acid  (cytosol)
   Genes: k141_46_150

12. UDP-N-acetylmuramate:L-alanyl-gamma-D-glutamyl-meso-diaminopimelate ligase (UM3PL)
   L-alanine-D-glutamate-meso-2,6-diaminoheptanedioate + ATP + UDP-N-acetylmuramate -> ADP + H+ + Phosphate + UDP-N-acetylmuramoyl-L-alanyl-D-gamma-glutamyl-meso-2,6-diaminopimelate  (cytosol)
   Genes: k141_92_13

13. N-Acetyl-D-glucosamine(anhydrous)N-Acetylmuramyl-tripeptide beta -1,4-N-acetylglucosaminidase (AGM3PH)
   N-Acetyl-D-glucosamine(anhydrous)N-Acetylmuramyl-tripeptide + H2O -> N-Acetyl-D-glucosamine + 1,6-anhydrous-N-Acetylmuramyl-tripeptide  (cytosol)
   Genes: k141_115_261 or k141_72_47 or k141_92_191

14. Anhydrous-N-Acetylmuramyl-tripeptide amidase (AM3PA)
   1,6-anhydrous-N-Acetylmuramyl-tripeptide + H2O -> L-alanine-D-glutamate-meso-2,6-diaminoheptanedioate + 1,6-anhydrous-N-Acetylmuramate  (cytosol)
   Genes: k141_46_150

15. N-Acetyl-D-glucosamine(anhydrous)N-Acetylmuramyl-tetrapeptide amidase (periplasm) (AGM4PApp)
   N-Acetyl-D-glucosamine(anhydrous)N-Acetylmuramyl-tetrapeptide + H2O -> L-alanine-D-glutamate-meso-2,6-diaminoheptanedioate-D-alanine + N-Acetyl-D-glucosamine(anhydrous)N-Acetylmuramic acid  (periplasm)
   Genes: k141_46_150

16. Tetrapeptide L,D-carboxypeptidase (periplasm) (4PCPpp)
   L-alanine-D-glutamate-meso-2,6-diaminoheptanedioate-D-alanine + H2O -> L-alanine-D-glutamate-meso-2,6-diaminoheptanedioate + D-Alanine  (periplasm)
   Genes: k141_152_87

17. N-Acetyl-D-glucosamine(anhydrous)N-Acetylmuramyl-tetrapeptide L,D-carboxypeptidase (periplasmic) (AGM4PCPpp)
   N-Acetyl-D-glucosamine(anhydrous)N-Acetylmuramyl-tetrapeptide + H2O -> D-Alanine + N-Acetyl-D-glucosamine(anhydrous)N-Acetylmuramyl-tripeptide  (periplasm)
   Genes: k141_152_87

18. GlcNAc-anhMurNAc tetrapeptide transport in via proton symport (periplasm) (AGM4Pt2pp)
   N-Acetyl-D-glucosamine(anhydrous)N-Acetylmuramyl-tetrapeptide [periplasm] + H+ [periplasm] -> N-Acetyl-D-glucosamine(anhydrous)N-Acetylmuramyl-tetrapeptide [cytosol] + H+ [cytosol]
   Genes: k141_66_257

19. N-Acetyl-D-glucosamine(anhydrous)N-Acetylmuramyl-tetrapeptide amidase (AGM4PA)
   N-Acetyl-D-glucosamine(anhydrous)N-Acetylmuramyl-tetrapeptide + H2O -> L-alanine-D-glutamate-meso-2,6-diaminoheptanedioate-D-alanine + N-Acetyl-D-glucosamine(anhydrous)N-Acetylmuramic acid  (cytosol)
   Genes: k141_46_150

20. UDP-N-acetylmuramate:L-alanyl-gamma-D-glutamyl-meso-diaminopimelate-D-alanine ligase (UM4PL)
   L-alanine-D-glutamate-meso-2,6-diaminoheptanedioate-D-alanine + ATP + UDP-N-acetylmuramate -> ADP + H+ + Phosphate + UDP-N-acetylmuramoyl-L-alanyl-D-gamma-glutamyl-meso-2,6-diaminopimelate-D-alanine  (cytosol)
   Genes: k141_92_13

21. UDP-N-acetylmuramoyl-L-alanyl-D-gamma-glutamyl-meso-2,6-diaminopimelate-D-alanine L,D-carboxypeptidase (UM4PCP)
   H2O + UDP-N-acetylmuramoyl-L-alanyl-D-gamma-glutamyl-meso-2,6-diaminopimelate-D-alanine -> D-Alanine + UDP-N-acetylmuramoyl-L-alanyl-D-gamma-glutamyl-meso-2,6-diaminopimelate  (cytosol)

22. N-Acetyl-D-glucosamine(anhydrous)N-Acetylmuramyl-tetrapeptide beta -1,4-N-acetylglucosaminidase (AGM4PH)
   N-Acetyl-D-glucosamine(anhydrous)N-Acetylmuramyl-tetrapeptide + H2O -> N-Acetyl-D-glucosamine + 1,6-anhydrous-N-Acetylmuramyl-tetrapeptide  (cytosol)
   Genes: k141_115_261 or k141_72_47 or k141_92_191

23. Anhydrous-N-Acetylmuramyl-tetrapeptide amidase (AM4PA)
   1,6-anhydrous-N-Acetylmuramyl-tetrapeptide + H2O -> L-alanine-D-glutamate-meso-2,6-diaminoheptanedioate-D-alanine + 1,6-anhydrous-N-Acetylmuramate  (cytosol)
   Genes: k141_46_150

24. Murein D,D-endopeptidase (murein5px4p) (periplasm) (MDDEP3pp)
   H2O + Two disacharide linked murein units, pentapeptide crosslinked tetrapeptide (A2pm->D-ala) (middle of chain) -> Two linked disacharide pentapeptide and tetrapeptide murein units (uncrosslinked, middle of chain)  (periplasm)
   Genes: k141_111_89 or k141_131_110 or k141_152_87

25. Murein D,D-endopeptidase (murein4px4px4p) (periplasm) (MDDEP4pp)
   H2O + Three disacharide linked murein units (tetrapeptide crosslinked tetrapeptide (A2pm->D-ala) & tetrapeptide corsslinked tetrapeptide (A2pm->D-ala)) (middle of chain) -> Three disacharide linked murein units (tetrapeptide crosslinked tetrapeptide (A2pm->D-ala), one uncrosslinked tetrapaptide) (middle of chain)  (periplasm)
   Genes: k141_111_89 or k141_131_110 or k141_152_87

26. Murein lytic transglycosylase (murein4px4p4p) (periplasm) (MLTGY4pp)
   Three disacharide linked murein units (tetrapeptide crosslinked tetrapeptide (A2pm->D-ala), one uncrosslinked tetrapaptide) (middle of chain) -> N-Acetyl-D-glucosamine(anhydrous)N-Acetylmuramyl-tetrapeptide + Two disacharide linked murein units, tetrapeptide corsslinked tetrapeptide (A2pm->D-ala) (middle of chain)  (periplasm)
   Genes: k141_131_107 or k141_138_103 or k141_47_88

27. Murein D,D-endopeptidase (murein4px4p) (periplasm) (MDDEP1pp)
   H2O + Two disacharide linked murein units, tetrapeptide corsslinked tetrapeptide (A2pm->D-ala) (middle of chain) -> Two linked disacharide tetrapeptide murein units (uncrosslinked, middle of chain)  (periplasm)
   Genes: k141_111_89 or k141_131_110 or k141_152_87

28. Murein lytic transglycosylase (murein4p4p) (periplasm) (MLTGY1pp)
   Two linked disacharide tetrapeptide murein units (uncrosslinked, middle of chain) -> 2 N-Acetyl-D-glucosamine(anhydrous)N-Acetylmuramyl-tetrapeptide  (periplasm)
   Genes: k141_131_107 or k141_138_103 or k141_47_88

29. Murein L,D-endopeptidase (murein3px3p) (periplasm) (MLDEP1pp)
   H2O + Two disacharide linked murein units, tripeptide crosslinked tripeptide (A2pm->A2pm) (middle of chain) -> Two linked disacharide tripeptide murein units (uncrosslinked, middle of chain)  (periplasm)
   Genes: k141_117_2 or k141_131_110 or k141_83_14

30. Murein lytic transglycosylase (murein3p3p) (periplasm) (MLTGY3pp)
   Two linked disacharide tripeptide murein units (uncrosslinked, middle of chain) -> 2 N-Acetyl-D-glucosamine(anhydrous)N-Acetylmuramyl-tripeptide  (periplasm)
   Genes: k141_131_107 or k141_138_103 or k141_47_88

31. Murein L,D-endopeptidase (murein5px3p) (periplasm) (MLDEP2pp)
   H2O + Two disacharide linked murein units, pentapeptide corsslinked tripeptide (A2pm->A2pm) (middle of chain) -> Two linked disacharide pentapeptide and tripeptide murein units (uncrosslinked, middle of chain)  (periplasm)
   Genes: k141_117_2 or k141_131_110 or k141_83_14

Genes: k141_152_87, k141_96_71, k141_46_150, k141_115_261, k141_72_47, k141_92_191, k141_66_257, k141_66_192, k141_131_93, k141_44_43, k141_111_89, k141_131_110, k141_117_2, k141_83_14, k141_131_107, k141_138_103, k141_47_88, k141_92_13